One subsystem of Lactobacillus crispatus DSM 20584 = JCM 1185 (Tjmoutinho/Lactobacillus), a genome-scale metabolic model of Lactobacillus crispatus DSM 20584 = JCM 1185 = ATCC 33820: 5 reactions and 2 genes.
The model file names no subsystems; reactions are grouped by the subsystem or pathway that their identifiers have in BiGG, VMH, KEGG or MetaCyc, so a group may be only a fragment of its pathway.

reaction | equation | compartment | EC | gene rule | PMID
5-Hydroxykynurenamine decarboxy-lyase | CO2 + 5-Hydroxykynurenamine <-> H+ + 5-Hydroxykynurenine | cytosol | 4.1.1.28 | 1423736_._4_._peg_._1377 | -
L-Tryptophan decarboxy-lyase | L-Tryptophan + H+ -> CO2 + Tryptamine | cytosol | 4.1.1.105, 4.1.1.28 | 1423736_._4_._peg_._1377 | -
rxn03366 | H2O + NADP + 5-(2'-Formylethyl)-4,6-dihydroxypicolinate <-> NADPH + 2 H+ + 5-(2'-Carboxyethyl)-4,6-dihydroxypicolinate | cytosol | 1.2.1.- | 1423736_._4_._peg_._617 | -
rxn03365 | H2O + NAD + 5-(2'-Formylethyl)-4,6-dihydroxypicolinate <-> NADH + 2 H+ + 5-(2'-Carboxyethyl)-4,6-dihydroxypicolinate | cytosol | 1.2.1.- | 1423736_._4_._peg_._617 | -
5-Hydroxy-L-tryptophan decarboxy-lyase | H+ + 5-Hydroxy-L-tryptophan <-> CO2 + Serotonin | cytosol | 4.1.1.28 | 1423736_._4_._peg_._1377 | -

Subsystem: Tryptophan metabolism